One subsystem of AGORA2 Escherichia coli MP021552 7, a genome-scale metabolic model of Escherichia coli MP021552 7, version 2.01: 3 reactions and 10 genes.

- 2 H+ + 2 superoxide => Hydrogen peroxide + O2 in the cytosol. Superoxide Dismutase (EC 1.15.1.1), encoded by ECMP0215527_RS25240 or (ECMP0215527_RS12920 or WP_000007283.1) or (ECMP0215527_RS01175 or ECMP0215527_RS12870) or WP_001296937.1. KEGG R00275; MetaNetX MNXR104498.
- Hydrogen peroxide + Reduced thioredoxin => 2 H2O + Oxidized thioredoxin in the cytosol. hydrogen peroxide reductase (thioredoxin) (EC 1.11.1.7), encoded by WP_001677535.1 or ECMP0215527_RS24585. MetaNetX MNXR84323.
- 2 Hydrogen peroxide => 2 H2O + O2 in the cytosol. Hydrogen-Peroxide:Hydrogen-Peroxide Oxidoreductase Ec:1.11.1.6, encoded by (ECMP0215527_RS25470 or ECMP0215527_RS13315) or (ECMP0215527_RS13315 or ECMP0215527_RS25470). MetaNetX MNXR1045.

Genes: ECMP0215527_RS25240, ECMP0215527_RS12920, WP_000007283.1, ECMP0215527_RS01175, ECMP0215527_RS12870, WP_001296937.1, WP_001677535.1, ECMP0215527_RS24585, ECMP0215527_RS25470, ECMP0215527_RS13315

Subsystem: ROS detoxification